output_orthofinder_from_IAI1 (PaulineGHG/aucomana): lipid IVA biosynthesis (P. putida)
Organism: an organism or community that the file does not name
6 reactions and 6 genes.

reaction | equation | compartment | EC | gene rule | PMID
UDP-N-acetylglucosamine acetyltransferase | UDP-N-acetyl-α-D-glucosamine + a (3R)-3-hydroxydecanoyl-[acp] => UDP-3-O-[(3R)-3-hydroxydecanoyl]-N-acetyl-α-D-glucosamine + a soluble [acyl-carrier protein] | cytosol | - | EC042_0179 | -
UDP-3-O-acyl N-acetylglucosamine deacetylase | UDP-3-O-[(3R)-3-hydroxydecanoyl]-N-acetyl-α-D-glucosamine + H2O => UDP-3-O-(3-hydroxydecanoyl)-α-D-glucosamine + acetate | cytosol | - | EC042_0097 | -
UDP-3-O-(3-hydroxymyristoyl)-glucosamine N-acyltransferase | a (3R)-3-hydroxydodecanoyl-[acp] + UDP-3-O-(3-hydroxydecanoyl)-α-D-glucosamine => UDP-2-N-[(3R)-3-hydroxydodecanoyl]-3-O-[(3R)-3-hydroxydecanoyl]-α-D-glucosamine + a soluble [acyl-carrier protein] + H+ | cytosol | - | EC042_0177 | -
tetraacyldisaccharide-1-P synthase | UDP-2-N-[(3R)-3-hydroxydodecanoyl]-3-O-[(3R)-3-hydroxydecanoyl]-α-D-glucosamine + lipid X (P. putida) => lipid A disaccharide (P. putida) + UDP + H+ | cytosol | - | EC042_0180 | -
lipid A 4'kinase | lipid A disaccharide (P. putida) + ATP => lipid IVA (P. putida) + ADP + H+ | cytosol | - | EC042_1005 | -
UDP-2,3-diacylglucosamine pyrophosphatase | UDP-2-N-[(3R)-3-hydroxydodecanoyl]-3-O-[(3R)-3-hydroxydecanoyl]-α-D-glucosamine + H2O => UMP + lipid X (P. putida) + 2 H+ | cytosol | - | EC042_0567 | -